Cell Envelope Biosynthesis in Escherichia coli str. K-12 substr. MG1655
Subsystem of Ec_iJR904 (demilappa/WorkshopTest1), a genome-scale metabolic model of Escherichia coli str. K-12 substr. MG1655. It holds 80 reactions and 64 genes.

1. D-alanine-D-alanine ligase (reversible) (ALAALAr), EC 6.3.2.4
   2 D-Alanine + ATP <=> ADP + D-Alanyl-D-alanine + H+ + Phosphate  (cytoplasm)
   Genes: ddlA or ddlB
   Note: JLR- added reversible form of ALAALA

2. UDP-N-acetylmuramoyl-L-alanyl-D-glutamyl-meso-2,6-diaminopimeloyl-D-alanyl-D-alanine synthetase (UGMDDS), EC 6.3.2.15
   D-Alanyl-D-alanine + ATP + UDP-N-acetylmuramoyl-L-alanyl-D-gamma-glutamyl-meso-2,6-diaminopimelate => ADP + H+ + Phosphate + UDP-N-acetylmuramoyl-L-alanyl-D-glutamyl-meso-2,6-diaminopimeloyl-D-alanyl-D-alanine  (cytoplasm)
   Genes: murF

3. phospho-N-acetylmuramoyl-pentapeptide-transferase (meso-2,6-diaminopimelate) (PAPPT3), EC 2.7.8.13
   Undecaprenyl phosphate + UDP-N-acetylmuramoyl-L-alanyl-D-glutamyl-meso-2,6-diaminopimeloyl-D-alanyl-D-alanine => Undecaprenyl-diphospho-N-acetylmuramoyl-L-alanyl-D-glutamyl-meso-2,6-diaminopimeloyl-D-alanyl-D-alanine + UMP  (cytoplasm)
   Genes: mraY

4. UDP-N-acetylglucosamine-N-acetylmuramyl-(pentapeptide)pyrophosphoryl-undecaprenol N-acetylglucosamine transferase (UAGPT3), EC 2.4.1.227
   UDP-N-acetyl-D-glucosamine + Undecaprenyl-diphospho-N-acetylmuramoyl-L-alanyl-D-glutamyl-meso-2,6-diaminopimeloyl-D-alanyl-D-alanine => H+ + Undecaprenyl-diphospho-N-acetylmuramoyl-(N-acetylglucosamine)-L-ala-D-glu-meso-2,6-diaminopimeloyl-D-ala-D-ala + UDP  (cytoplasm)
   Genes: murG

5. Peptidoglycan subunit synthesis (PPTGS)
   Undecaprenyl-diphospho-N-acetylmuramoyl-(N-acetylglucosamine)-L-ala-D-glu-meso-2,6-diaminopimeloyl-D-ala-D-ala => H+ + Peptidoglycan subunit of Escherichia coli + Undecaprenyl diphosphate  (cytoplasm)
   Note: JLR- the production of a subunit of peptidoglycan tv- H pylori also uses the same form.

6. undecaprenyl-diphosphatase (UDCPDP), EC 3.6.1.27
   H2O + Undecaprenyl diphosphate => H+ + Phosphate + Undecaprenyl phosphate  (cytoplasm)

7. UDP-N-acetylglucosamine:undecaprenylphosphate N-acetylglucosamine -1-phosphate transferase (ACGAMT)
   UDP-N-acetyl-D-glucosamine + Undecaprenyl phosphate => UMP + Undecaprenyl diphospho N-acetyl-glucosamine  (cytoplasm)
   Genes: wecA
   Evidence: PMID 9811644

8. UDP-N-acetyl-D-mannosaminuronic acid transferase (ACMAMUT), EC 2.4.1.180
   UDP-N-acetyl-D-mannosaminouronate + Undecaprenyl diphospho N-acetyl-glucosamine => H+ + UDP + Undecaprenyl-diphospho-N-acetylglucosamine-N-acetylmannosaminuronate  (cytoplasm)
   Genes: rffM
   Evidence: PMID 9811644

9. dTDP-N-4-acetamido-4,6-dideoxy-D-galactose transferase (AADDGT), EC 2.4.1.325
   dTDP-4-acetamido-4,6-dideoxy-D-galactose + Undecaprenyl-diphospho-N-acetylglucosamine-N-acetylmannosaminuronate => dTDP + H+ + Undecaprenyl-diphospho N-acetylglucosamine-N-acetylmannosaminuronate-N-acetamido-4,6-dideoxy-D-galactose  (cytoplasm)
   Genes: wzyE
   Evidence: PMID 11673418

10. ECA polymerization (Ecoli) (ECAP_EC)
   Undecaprenyl-diphospho N-acetylglucosamine-N-acetylmannosaminuronate-N-acetamido-4,6-dideoxy-D-galactose => Enterobacterial common antigen polysaccharide (Ecoli) + H+ + Undecaprenyl diphosphate  (cytoplasm)

11. glucosamine-1-phosphate N-acetyltransferase (G1PACT), EC 2.3.1.157
   Acetyl-CoA + D-Glucosamine 1-phosphate => N-Acetyl-D-glucosamine 1-phosphate + CoA + H+  (cytoplasm)
   Genes: glmU

12. UDP-N-acetylglucosamine diphosphorylase (UAGDP), EC 2.7.7.23
   N-Acetyl-D-glucosamine 1-phosphate + H+ + UTP => Diphosphate + UDP-N-acetyl-D-glucosamine  (cytoplasm)
   Genes: glmU

13. UDP-N-acetylglucosamine 2-epimerase (UAG2Ei), EC 5.1.3.14
   UDP-N-acetyl-D-glucosamine => UDP-N-acetyl-D-mannosamine  (cytoplasm)
   Genes: wecB
   Evidence: PMID 9811644

14. UDP-N-acetyl-D-mannosamine oxidoreductase (UACMAMO), EC 1.1.1.336
   H2O + 2 NAD+ + UDP-N-acetyl-D-mannosamine => 3 H+ + 2 NADH + UDP-N-acetyl-D-mannosaminouronate  (cytoplasm)
   Genes: wecC
   Evidence: PMID 9811644
   Note: JLR (Kegg rxn R03317)

15. UDP-N-acetylglucosamine acyltransferase (UAGAAT), EC 2.3.1.129
   (R)-3-Hydroxytetradecanoyl-[acyl-carrier protein] + UDP-N-acetyl-D-glucosamine <=> acyl carrier protein + UDP-3-O-(3-hydroxytetradecanoyl)-N-acetylglucosamine  (cytoplasm)
   Genes: lpxA
   Note: JLR- NH page 1041

16. acyl-[acyl-carrier-protein] synthetase (n-C14:0) (AACPS1), EC 6.2.1.20
   acyl carrier protein + ATP + tetradecanoate (n-C14:0) => AMP + Myristoyl-ACP (n-C14:0ACP) + Diphosphate  (cytoplasm)
   Genes: aas
   Evidence: PMID 8300626

17. Endotoxin Synthesis (myristoyl transferase) (EDTXS2), EC 2.3.1.243
   KDO(2)-lipid IV(A) with laurate + Myristoyl-ACP (n-C14:0ACP) => acyl carrier protein + KDO(2)-lipid (A)  (cytoplasm)
   Genes: lpxM
   Note: JLR- NH page 1043

18. acyl-[acyl-carrier-protein] synthetase  (n-C14:1) (AACPS2), EC 6.2.1.20
   acyl carrier protein + ATP + tetradecenoate (n-C14:1) => AMP + Diphosphate + cis-tetradec-7-enoyl-[acyl-carrier protein] (n-C14:1)  (cytoplasm)
   Genes: aas
   Evidence: PMID 8300626

19. acyl-[acyl-carrier-protein] synthetase  (n-C16:0) (AACPS3), EC 6.2.1.20
   acyl carrier protein + ATP + Hexadecanoate (n-C16:0) => AMP + Palmitoyl-ACP (n-C16:0ACP) + Diphosphate  (cytoplasm)
   Genes: aas
   Evidence: PMID 8300626

20. acyl-[acyl-carrier-protein] synthetase  (n-C16:1) (AACPS4), EC 6.2.1.20
   acyl carrier protein + ATP + Hexadecenoate (n-C16:1) => AMP + cis-hexadec-9-enoyl-[acyl-carrier protein] (n-C16:1) + Diphosphate  (cytoplasm)
   Genes: aas
   Evidence: PMID 8300626

21. Endotoxin Synthesis (palmitoleoyl ACP) (EDTXS3)
   cis-hexadec-9-enoyl-[acyl-carrier protein] (n-C16:1) + KDO(2)-lipid IV(A) => acyl carrier protein + KDO(2)-lipid IV(A) with palmitoleoyl  (cytoplasm)
   Genes: lpxP
   Evidence: PMID 10092655
   Note: JLR-see PMID 10092655

22. acyl-[acyl-carrier-protein] synthetase  (n-C18:1) (AACPS5), EC 6.2.1.20
   acyl carrier protein + ATP + octadecenoate (n-C18:1) => AMP + cis-octadec-11-enoyl-[acyl-carrier protein] (n-C18:1) + Diphosphate  (cytoplasm)
   Genes: aas
   Evidence: PMID 8300626

23. Endotoxin Synthesis (myristoyl transferase) (EDTXS4)
   KDO(2)-lipid IV(A) with palmitoleoyl + Myristoyl-ACP (n-C14:0ACP) => acyl carrier protein + cold adapted KDO(2)-lipid (A)  (cytoplasm)
   Genes: lpxM
   Evidence: PMID 10092655
   Note: JLR see PMID 10092655

24. Lipopolysaccharide synthesis (Ecoli) (LPSSYN_EC)
   3 ADP-L-glycero-D-manno-heptose + 2 CDPethanolamine + 3 CMP-3-deoxy-D-manno-octulosonate + KDO(2)-lipid (A) + 2 UDPglucose => 3 ADP + 2 CDP + 3 CMP + 10 H+ + lipopolysaccharide (Ecoli) + 2 UDP  (cytoplasm)
   Genes: waaL and waaJ and waaG and waaO and waaC and waaF
   Note: JLR- assumed that each sugar generates a H upon being added to the chain

25. UDP-3-O-acetylglucosamine deacetylase (UHGADA), EC 3.5.1.108
   H2O + UDP-3-O-(3-hydroxytetradecanoyl)-N-acetylglucosamine => Acetate + UDP-3-O-(3-hydroxytetradecanoyl)-D-glucosamine  (cytoplasm)
   Genes: lpxC

26. UDP-3-O-(3-hydroxymyristoyl)glucosamine acyltransferase (U23GAAT), EC 2.3.1.191
   (R)-3-Hydroxytetradecanoyl-[acyl-carrier protein] + UDP-3-O-(3-hydroxytetradecanoyl)-D-glucosamine => acyl carrier protein + H+ + UDP-2,3-bis(3-hydroxytetradecanoyl)glucosamine  (cytoplasm)
   Genes: lpxD
   Note: JLR- NH page 1042

27. Lipid A disaccaride synthase (LPADSS), EC 2.4.1.182
   2,3-Bis(3-hydroxytetradecanoyl)-beta-D-glucosaminyl 1-phosphate + UDP-2,3-bis(3-hydroxytetradecanoyl)glucosamine => H+ + Lipid A Disaccharide + UDP  (cytoplasm)
   Genes: lpxB

28. Tetraacyldisaccharide 4'kinase (TDSK), EC 2.7.1.130
   ATP + Lipid A Disaccharide => ADP + H+ + 2,3,2'3'-Tetrakis(beta-hydroxymyristoyl)-D-glucosaminyl-1,6-beta-D-glucosamine 1,4'-bisphosphate  (cytoplasm)
   Genes: lpxK

29. 3-deoxy-D-manno-octulosonic acid transferase (MOAT), EC 2.4.99.12
   CMP-3-deoxy-D-manno-octulosonate + 2,3,2'3'-Tetrakis(beta-hydroxymyristoyl)-D-glucosaminyl-1,6-beta-D-glucosamine 1,4'-bisphosphate => CMP + H+ + KDO-lipid IV(A)  (cytoplasm)
   Genes: waaA
   Note: JLR- NH page 1043

30. 3-deoxy-D-manno-octulosonic acid transferase (MOAT2), EC 2.4.99.13
   CMP-3-deoxy-D-manno-octulosonate + KDO-lipid IV(A) => CMP + H+ + KDO(2)-lipid IV(A)  (cytoplasm)
   Genes: waaA
   Note: JLR- NH page 1043

31. Endotoxin Synthesis (lauroyl transferase) (EDTXS1), EC 2.3.1.241
   Dodecanoyl-ACP (n-C12:0ACP) + KDO(2)-lipid IV(A) => acyl carrier protein + KDO(2)-lipid IV(A) with laurate  (cytoplasm)
   Genes: lpxL

32. UDP-sugar hydrolase (USHD), EC 3.6.1.54
   H2O + UDP-2,3-bis(3-hydroxytetradecanoyl)glucosamine => 2 H+ + 2,3-Bis(3-hydroxytetradecanoyl)-beta-D-glucosaminyl 1-phosphate + UMP  (cytoplasm)
   Genes: ushA
   Note: tv JLR- EC 3.6.1.45

33. UDP-N-acetylglucosamine 1-carboxyvinyltransferase (UAGCVT), EC 2.5.1.7
   Phosphoenolpyruvate + UDP-N-acetyl-D-glucosamine => Phosphate + UDP-N-acetyl-3-O-(1-carboxyvinyl)-D-glucosamine  (cytoplasm)
   Genes: murA

34. UDP-N-acetylenolpyruvoylglucosamine reductase (UAPGR), EC 1.1.1.158
   H+ + NADPH + UDP-N-acetyl-3-O-(1-carboxyvinyl)-D-glucosamine => NADP+ + UDP-N-acetylmuramate  (cytoplasm)
   Genes: murB

35. UDP-N-acetylmuramoyl-L-alanine synthetase (UAMAS), EC 6.3.2.8
   L-Alanine + ATP + UDP-N-acetylmuramate => ADP + H+ + Phosphate + UDP-N-acetylmuramoyl-L-alanine  (cytoplasm)
   Genes: murC

36. UDP-N-acetylmuramoyl-L-alanyl-D-glutamate synthetase (UAMAGS), EC 6.3.2.9
   ATP + D-Glutamate + UDP-N-acetylmuramoyl-L-alanine => ADP + H+ + Phosphate + UDP-N-acetylmuramoyl-L-alanyl-D-glutamate  (cytoplasm)
   Genes: murD

37. UDP-N-acetylmuramoyl-L-alanyl-D-glutamyl-meso-2,6-diaminopimelate synthetase (UAAGDS), EC 6.3.2.13
   meso-2,6-Diaminoheptanedioate + ATP + UDP-N-acetylmuramoyl-L-alanyl-D-glutamate => ADP + H+ + Phosphate + UDP-N-acetylmuramoyl-L-alanyl-D-gamma-glutamyl-meso-2,6-diaminopimelate  (cytoplasm)
   Genes: murE

38. glucose-1-phosphate thymidylyltransferase (G1PTT), EC 2.7.7.24
   dTTP + D-Glucose 1-phosphate + H+ => dTDPglucose + Diphosphate  (cytoplasm)
   Genes: rffH or rfbA
   Evidence: PMID 9811644

39. dTDPglucose 4,6-dehydratase (TDPGDH), EC 4.2.1.46
   dTDPglucose => dTDP-4-dehydro-6-deoxy-D-glucose + H2O  (cytoplasm)
   Genes: rfbB or rffG
   Evidence: PMID 9811644

40. dTDP-4-amino-4,6-dideoxy-D-glucose transaminase (TDPAGTA), EC 2.6.1.33
   dTDP-4-dehydro-6-deoxy-D-glucose + L-Glutamate => 2-Oxoglutarate + dTDP-4-amino-4,6-dideoxy-D-galactose  (cytoplasm)
   Genes: wecE
   Evidence: PMID 9811644

41. dTDP-4-amino-4,6-dideoxy-D-glucose acetyltransferase (TDPADGAT), EC 2.3.1.210
   Acetyl-CoA + dTDP-4-amino-4,6-dideoxy-D-galactose => CoA + dTDP-4-acetamido-4,6-dideoxy-D-galactose + H+  (cytoplasm)
   Genes: rffC
   Evidence: PMID 9811644

42. dTDP-4-dehydrorhamnose 3,5-epimerase (TDPDRE), EC 5.1.3.13
   dTDP-4-dehydro-6-deoxy-D-glucose => dTDP-4-dehydro-6-deoxy-L-mannose  (cytoplasm)
   Genes: rfbC

43. dTDP-4-dehydrorhamnose reductase (TDPDRR), EC 1.1.1.133
   dTDP-4-dehydro-6-deoxy-L-mannose + H+ + NADPH => dTDP-L-rhamnose + NADP+  (cytoplasm)
   Genes: rfbD

44. UTP-glucose-1-phosphate uridylyltransferase (irreversible) (GALUi), EC 2.7.7.9
   D-Glucose 1-phosphate + H+ + UTP => Diphosphate + UDPglucose  (cytoplasm)
   Genes: galU or galF
   Note: JLR - added irreversible form of GALU

45. UDPglucose 6-dehydrogenase (UDPGD), EC 1.1.1.22
   H2O + 2 NAD+ + UDPglucose => 3 H+ + 2 NADH + UDP-D-glucuronate  (cytoplasm)
   Genes: ugd
   Evidence: PMID 11752253

46. glutamine-fructose-6-phosphate transaminase (GF6PTA), EC 2.6.1.16
   D-Fructose 6-phosphate + L-Glutamine => D-Glucosamine 6-phosphate + L-Glutamate  (cytoplasm)
   Genes: glmS

47. phosphoglucosamine mutase (PGAMT), EC 5.4.2.10
   D-Glucosamine 1-phosphate <=> D-Glucosamine 6-phosphate  (cytoplasm)
   Genes: glmM
   Note: involved in the pathway for bacterial cell-wall peptidoglycan and lipopolysaccharide biosyntheses, being an essential step in the pathway for UDP-N-acetylglucosamine biosynthesis.

48. glutamate racemase (GLUR), EC 5.1.1.3
   D-Glutamate <=> L-Glutamate  (cytoplasm)
   Genes: murI

49. Glycerophosphodiester phosphodiesterase (Glycerophosphoserine) (GPDDA3), EC 3.1.4.46
   Glycerophosphoserine + H2O => Glycerol 3-phosphate + H+ + L-Serine  (cytoplasm)
   Genes: glpQ
   Evidence: PMID 2829735

50. Glycerophosphodiester phosphodiesterase (Glycerophosphoinositol) (GPDDA5), EC 3.1.4.46
   sn-Glycero-3-phospho-1-inositol + H2O => Glycerol 3-phosphate + H+ + myo-Inositol  (cytoplasm)
   Genes: glpQ
   Evidence: PMID 2829735

51. 3-deoxy -D-manno-octulosonic -acid 8-phosphate synthase (KDOPS), EC 4.1.2.16
   D-Arabinose 5-phosphate + H2O + Phosphoenolpyruvate => 3-Deoxy-D-manno-octulosonate 8-phosphate + Phosphate  (cytoplasm)
   Genes: kdsA

52. 3-deoxy-manno-octulosonate-8-phosphatase (KDOPP), EC 3.1.3.45
   H2O + 3-Deoxy-D-manno-octulosonate 8-phosphate => 3-Deoxy-D-manno-2-octulosonate + Phosphate  (cytoplasm)

53. 3-deoxy-manno-octulosonate cytidylyltransferase (KDOCT2), EC 2.7.7.38
   CTP + 3-Deoxy-D-manno-2-octulosonate => CMP-3-deoxy-D-manno-octulosonate + Diphosphate  (cytoplasm)
   Genes: kdsB
   Note: JLR- makes the ring form of kdo

54. mannose-1-phosphate guanylyltransferase (GDP) (MAN1PT2), EC 2.7.7.22
   GDP + H+ + D-Mannose 1-phosphate => GDP-D-mannose + Phosphate  (cytoplasm)
   Genes: cpsB
   Evidence: PMID 8759852

55. GDP-D-mannose dehydratase (GMAND), EC 4.2.1.47
   GDP-D-mannose => GDP-4-dehydro-6-deoxy-D-mannose + H2O  (cytoplasm)
   Genes: gmd
   Evidence: PMID 9473059, 8759852

56. GDP-4-dehydro-6-deoxy-D-mannose epimerase (GDMANE), EC 5
   GDP-4-dehydro-6-deoxy-D-mannose => GDP-4-oxo-L-fucose  (cytoplasm)
   Genes: fcl
   Evidence: PMID 9473059
   Note: JLR (EC 5.1.3.- ; reaction number R03400)

57. GDP-4-oxo-L-fucose reductase (GOFUCR), EC 1.1.1.271
   GDP-4-oxo-L-fucose + H+ + NADPH => GDP-L-fucose + NADP+  (cytoplasm)
   Genes: fcl
   Evidence: PMID 9473059
   Note: JLR (EC 1.-.-.-; Reaction number R01950)

58. myo-inositol 1-phosphatase (MI1PP), EC 3.1.3.25
   H2O + 1D-myo-Inositol 1-phosphate => myo-Inositol + Phosphate  (cytoplasm)
   Genes: suhB
   Evidence: PMID 8002619

59. ethanolamine phosphotransferase (PEPT_EC), EC 2.7.8.1
   CMP + H+ + 0.02 Phosphatidylethanolamine (ecoli) <=> 0.02 1,2-Diacylglycerol (E.coli) + CDPethanolamine  (cytoplasm)

60. Diacylglycerol kinase (DAGK_EC), EC 2.7.1.107
   0.02 1,2-Diacylglycerol (E.coli) + ATP => ADP + H+ + 0.02 phosphatidate (E.coli)  (cytoplasm)
   Genes: dgkA

61. Phosphatidate phosphatase (PAPA_EC), EC 3.1.3.4
   H2O + 0.02 phosphatidate (E.coli) => 0.02 1,2-Diacylglycerol (E.coli) + Phosphate  (cytoplasm)

62. Phospholipase A (phosphatidylglycerol) (PLIPA1)
   H2O + 0.02 Phosphatidylglycerol (Ecoli) => 0.02 acyl-glycerophosphoglycerol (E.coli) + H+ + 0.36 Hexadecanoate (n-C16:0) + 0.07 Hexadecenoate (n-C16:1) + 0.5 octadecenoate (n-C18:1) + 0.02 tetradecanoate (n-C14:0) + 0.05 tetradecenoate (n-C14:1)  (cytoplasm)
   Genes: pldA
   Evidence: PMID 4946924

63. Lysophospholipase L (acyl-glycerophosphoglycerol) (LPLIPA1)
   0.02 acyl-glycerophosphoglycerol (E.coli) + H2O => Glycerophosphoglycerol + H+ + 0.36 Hexadecanoate (n-C16:0) + 0.07 Hexadecenoate (n-C16:1) + 0.5 octadecenoate (n-C18:1) + 0.02 tetradecanoate (n-C14:0) + 0.05 tetradecenoate (n-C14:1)  (cytoplasm)
   Genes: pldB
   Evidence: PMID 3908447

64. Glycerophosphodiester phosphodiesterase (Glycerophosphoglycerol) (GPDDA4), EC 3.1.4.46
   Glycerophosphoglycerol + H2O => Glycerol 3-phosphate + Glycerol + H+  (cytoplasm)
   Genes: glpQ
   Evidence: PMID 2829735

65. Lysophospholipase L (acyl transfer to phosphatidylglycerol) (LPLIPA6)
   0.02 acyl-glycerophosphoglycerol (E.coli) + 0.02 Phosphatidylglycerol (Ecoli) => 0.02 acyl phosphatidylglycerol (E.coli) + Glycerophosphoglycerol  (cytoplasm)
   Genes: pldB
   Evidence: PMID 3908447

66. Phosphlipase A (phosphatidylethanolamine) (PLIPA2)
   H2O + 0.02 Phosphatidylethanolamine (ecoli) => 0.02 acyl-glycerophosphoethanolamine (E.coli) + H+ + 0.36 Hexadecanoate (n-C16:0) + 0.07 Hexadecenoate (n-C16:1) + 0.5 octadecenoate (n-C18:1) + 0.02 tetradecanoate (n-C14:0) + 0.05 tetradecenoate (n-C14:1)  (cytoplasm)
   Genes: pldA
   Evidence: PMID 4946924, 14002

67. Lysophospholipase L (acyl-glycerophosphoethanolamine) (LPLIPA2)
   0.02 acyl-glycerophosphoethanolamine (E.coli) + H2O => sn-Glycero-3-phosphoethanolamine + H+ + 0.36 Hexadecanoate (n-C16:0) + 0.07 Hexadecenoate (n-C16:1) + 0.5 octadecenoate (n-C18:1) + 0.02 tetradecanoate (n-C14:0) + 0.05 tetradecenoate (n-C14:1)  (cytoplasm)
   Genes: pldB
   Evidence: PMID 3908447

68. Glycerophosphodiester phosphodiesterase (Glycerophosphoethanolamine) (GPDDA2), EC 3.1.4.46
   sn-Glycero-3-phosphoethanolamine + H2O => Ethanolamine + Glycerol 3-phosphate + H+  (cytoplasm)
   Genes: glpQ
   Evidence: PMID 2829735

69. Ethanolamine ammonia-lyase (ETHAAL), EC 4.3.1.7
   Ethanolamine => Acetaldehyde + Ammonium  (cytoplasm)
   Genes: eutB and eutC
   Evidence: PMID 11752253

70. Lysophospholipase L (acyl transfer to phosphatidylglycerol) (LPLIPA4)
   0.02 acyl-glycerophosphoethanolamine (E.coli) + 0.02 Phosphatidylglycerol (Ecoli) => 0.02 acyl phosphatidylglycerol (E.coli) + sn-Glycero-3-phosphoethanolamine  (cytoplasm)
   Genes: pldB
   Evidence: PMID 3908447

71. Phospholipase A (phosphatidylcholine) (PLIPA3)
   H2O + 0.02 Phosphatidylcholine (E.coli) => 0.02 acyl-glycerophosphocholine + H+ + 0.36 Hexadecanoate (n-C16:0) + 0.07 Hexadecenoate (n-C16:1) + 0.5 octadecenoate (n-C18:1) + 0.02 tetradecanoate (n-C14:0) + 0.05 tetradecenoate (n-C14:1)  (cytoplasm)
   Genes: pldA
   Evidence: PMID 14002

72. Lysophospholipase L (acyl-glycerophosphocholine) (LPLIPA3)
   0.02 acyl-glycerophosphocholine + H2O => sn-Glycero-3-phosphocholine + H+ + 0.36 Hexadecanoate (n-C16:0) + 0.07 Hexadecenoate (n-C16:1) + 0.5 octadecenoate (n-C18:1) + 0.02 tetradecanoate (n-C14:0) + 0.05 tetradecenoate (n-C14:1)  (cytoplasm)
   Genes: pldB
   Evidence: PMID 3908447

73. Glycerophosphodiester phosphodiesterase (Glycerophosphocholine) (GPDDA1), EC 3.1.4.46
   sn-Glycero-3-phosphocholine + H2O => Choline + Glycerol 3-phosphate + H+  (cytoplasm)
   Genes: glpQ
   Evidence: PMID 2829735

74. Lysophospholipase L (acyl transfer to phosphatidylglycerol) (LPLIPA5)
   0.02 acyl-glycerophosphocholine + 0.02 Phosphatidylglycerol (Ecoli) => 0.02 acyl phosphatidylglycerol (E.coli) + sn-Glycero-3-phosphocholine  (cytoplasm)
   Genes: pldB
   Evidence: PMID 3908447

75. sedoheptulose 7-phosphate isomerase (S7PI), EC 5.3.1.28
   Sedoheptulose 7-phosphate => D-Glycero-D-manno-heptose 7-phosphate  (cytoplasm)
   Genes: gmhA
   Evidence: PMID 11751812
   Note: JLR Kegg RXN R05645

76. D-glycero-D-manno-heptose 7-phosphate kinase (GMHEPK)
   ATP + D-Glycero-D-manno-heptose 7-phosphate => ADP + D-Glycero-D-manno-heptose 1,7-bisphosphate + H+  (cytoplasm)
   Genes: hldE
   Evidence: PMID 11751812
   Note: JLR- Kegg RXN R05646

77. D-glycero-D-manno-heptose 1,7-bisphosphate phosphatase (GMHEPPA)
   D-Glycero-D-manno-heptose 1,7-bisphosphate + H2O => D-Glycero-D-manno-heptose 1-phosphate + Phosphate  (cytoplasm)
   Genes: gmhB
   Evidence: PMID 11751812
   Note: JLR Kegg RXN R05647

78. D-glycero-D-manno-hepose 1-phosphate adenyltransferase (GMHEPAT), EC 2.7.7.70
   ATP + D-Glycero-D-manno-heptose 1-phosphate + H+ => ADP-D-glycero-D-manno-heptose + Diphosphate  (cytoplasm)
   Genes: hldE
   Evidence: PMID 11751812
   Note: JLR Kegg RXN R05644

79. ADP-D-glycero-D-manno-heptose epimerase (AGMHE), EC 5.1.3.20
   ADP-D-glycero-D-manno-heptose => ADP-L-glycero-D-manno-heptose  (cytoplasm)
   Genes: rfaD
   Evidence: PMID 11751812

80. UDPgalactopyranose mutase (UDPGALM), EC 5.4.99.9
   UDPgalactose => UDP-D-galacto-1,4-furanose  (cytoplasm)
   Genes: glf

Genes: aas, wzyE, wecA, rffM, rfaD, ddlA, ddlB, dgkA, lpxL, lpxM, lpxP, eutB, eutC, glmU, rffH, rfbA, galU, galF, fcl, glmS, murI, gmd, hldE, gmhB, glpQ, kdsB, kdsA, lpxB, pldB, waaL, waaJ, waaG, waaO, waaC, waaF, cpsB, suhB, waaA, mraY, glmM, pldA, gmhA, rffC, wecE, rfbC, rfbD, rfbB, rffG, lpxK, lpxD, murE, wecC, wecB, lpxA, murA, murG, murD, murC, murB, glf, ugd, murF, lpxC, ushA